AGORA 1.03 Bacteroides sp. D1: Cell wall biosynthesis
Organism: Bacteroides sp. D1
30 reactions and 21 genes.

1. glucosamine-1-phosphate N-acetyltransferase (G1PACT), EC 2.3.1.157, 2.3.1.4
   Acetyl-CoA + D-Glucosamine 1-phosphate -> N-Acetyl-D-glucosamine 1-phosphate + CoA + H+  (cytosol)
   Genes: 556258.5.peg.3748

2. glutamine synthetase (uaaAgld) (GLNSP1), EC 6.3.1.2
   ATP + Ammonium + Undecaprenyl-diphospho-N-acetylmuramoyl-(N-acetylglucosamine)-L-alanyl-D-glutamyl-L-lysyl-D-alanyl-D-alanine -> ADP + H+ + phosphate + Undecaprenyl-diphospho-N-acetylmuramoyl-(N-acetylglucosamine)-L-alanyl-D-glutaminyl-L-lysyl-D-alanyl-D-alanine  (cytosol)
   Genes: 556258.5.peg.4168

3. phosphoglucosamine mutase (PGAMT), EC 5.4.2.10
   D-Glucosamine 1-phosphate <-> D-Glucosamine 6-phosphate  (cytosol)
   Genes: 556258.5.peg.3023

4. DTDP-4-Dehydrorhamnose 3, 5-Epimerase (TDPDRE), EC 5.1.3.13
   dTDP-4-dehydro-6-deoxy-alpha-D-glucose(2-) -> dTDP-4-dehydro-6-deoxy-L-mannose(2-)  (cytosol)
   Genes: 556258.5.peg.2869 or 556258.5.peg.4125

5. myristoyl-lipoteichoic acid synthesis (n=24), linked, N-acetylglucosamine substituted (TECA5S140)
   Myristoyllipoteichoic acid (n=24), linked, unsubstituted + 24 UDP-N-acetyl-alpha-D-glucosamine(2-) <-> 24 H+ + Myristoyllipoteichoic acid (n=24), linked, N-acetyl-D-glucosamine + 24 UDP  (cytosol)
   Genes: 556258.5.peg.10 or 556258.5.peg.2744

6. palmitoyl-lipoteichoic acid synthesis (n=24), linked, N-acetylglucosamine substituted (TECA5S160)
   Palmitoyllipoteichoic acid (n=24), linked, unsubstituted + 24 UDP-N-acetyl-alpha-D-glucosamine(2-) <-> 24 H+ + Palmitoyllipoteichoic acid (n=24), linked, N-acetyl-D-glucosamine + 24 UDP  (cytosol)
   Genes: 556258.5.peg.10 or 556258.5.peg.2744

7. stearoyl-lipoteichoic acid synthesis (n=24), linked, N-acetylglucosamine substituted (TECA5S180)
   Stearoyllipoteichoic acid (n=24), linked, unsubstituted + 24 UDP-N-acetyl-alpha-D-glucosamine(2-) <-> 24 H+ + Stearoyllipoteichoic acid (n=24), linked, N-acetyl-D-glucosamine + 24 UDP  (cytosol)
   Genes: 556258.5.peg.10 or 556258.5.peg.2744

8. anteisopentadecanoyl-lipoteichoic acid synthesis (n=24), linked, N-acetylglucosamine substituted (TECA5SAI15)
   Anteisopentadecanoyllipoteichoic acid (n=24), linked, unsubstituted + 24 UDP-N-acetyl-alpha-D-glucosamine(2-) <-> Anteisopentadecanoyllipoteichoic acid (n=24), linked, N-acetyl-D-glucosamine + 24 H+ + 24 UDP  (cytosol)
   Genes: 556258.5.peg.10 or 556258.5.peg.2744

9. anteisoheptadecanoyl-lipoteichoic acid synthesis (n=24), linked, N-acetylglucosamine substituted (TECA5SAI17)
   Anteisoheptadecanoyllipoteichoic acid (n=24), linked, unsubstituted + 24 UDP-N-acetyl-alpha-D-glucosamine(2-) <-> Anteisoheptadecanoyllipoteichoic acid (n=24), linked, N-acetyl-D-glucosamine + 24 H+ + 24 UDP  (cytosol)
   Genes: 556258.5.peg.10 or 556258.5.peg.2744

10. isotetradecanoyl-lipoteichoic acid synthesis (n=24), linked, N-acetylglucosamine substituted (TECA5SI14)
   Isotetradecanoyllipoteichoic acid (n=24), linked, unsubstituted + 24 UDP-N-acetyl-alpha-D-glucosamine(2-) <-> 24 H+ + Isotetradecanoyllipoteichoic acid (n=24), linked, N-acetyl-D-glucosamine + 24 UDP  (cytosol)
   Genes: 556258.5.peg.10 or 556258.5.peg.2744

11. isopentadecanoyl-lipoteichoic acid synthesis (n=24), linked, N-acetylglucosamine substituted (TECA5SI15)
   Isopentadecanoyllipoteichoic acid (n=24), linked, unsubstituted + 24 UDP-N-acetyl-alpha-D-glucosamine(2-) <-> 24 H+ + Isopentadecanoyllipoteichoic acid (n=24), linked, N-acetyl-D-glucosamine + 24 UDP  (cytosol)
   Genes: 556258.5.peg.10 or 556258.5.peg.2744

12. isohexadecanoyl-lipoteichoic acid synthesis (n=24), linked, N-acetylglucosamine substituted (TECA5SI16)
   Isohexadecanoyllipoteichoic acid (n=24), linked, unsubstituted + 24 UDP-N-acetyl-alpha-D-glucosamine(2-) <-> 24 H+ + Isohexadecanoyllipoteichoic acid (n=24), linked, N-acetyl-D-glucosamine + 24 UDP  (cytosol)
   Genes: 556258.5.peg.10 or 556258.5.peg.2744

13. isoheptadecanoyl-lipoteichoic acid synthesis (n=24), linked, N-acetylglucosamine substituted (TECA5SI17)
   Isoheptadecanoyllipoteichoic acid (n=24), linked, unsubstituted + 24 UDP-N-acetyl-alpha-D-glucosamine(2-) <-> 24 H+ + Isoheptadecanoyllipoteichoic acid (n=24), linked, N-acetyl-D-glucosamine + 24 UDP  (cytosol)
   Genes: 556258.5.peg.10 or 556258.5.peg.2744

14. teichuronic acid n=45 unlinked GalNAc-GlcA repeated (TEICH45)
   45 UDP-N-acetyl-D-galactosamine(2-) + 45 UDP-D-glucuronate <-> 45 H+ + teichuronic acid (GlcA + GalNac, 45 repeating unit) + 45 UDP + 45 UMP  (cytosol)
   Genes: 556258.5.peg.2741

15. UDP-N-acetylenolpyruvoylglucosamine reductase (UAPGR), EC 1.3.1.98
   H+ + NADPH + UDP-N-acetyl-3-O-(1-carboxyvinyl)-D-glucosamine -> NADP+ + UDP-N-acetylmuramate  (cytosol)
   Genes: 556258.5.peg.2454

16. UDP-N-acetylmuramoyl-L-alanine synthetase (UAMAS), EC 6.3.2.8
   L-alanine + ATP + UDP-N-acetylmuramate -> ADP + H+ + phosphate + UDP-N-acetylmuramoyl-L-alanine  (cytosol)
   Genes: 556258.5.peg.849

17. UDP-N-acetylmuramoyl-L-alanyl-D-glutamate synthetase (UAMAGS), EC 6.3.2.9
   ATP + D-Glutamate + UDP-N-acetylmuramoyl-L-alanine -> ADP + H+ + phosphate + UDP-N-acetylmuramoyl-L-alanyl-D-glutamate  (cytosol)
   Genes: 556258.5.peg.846

18. UDP-N-acetylmuramoyl-L-alanyl-D-glutamyl-meso-2,6-diaminopimelate synthetase (UAAGDS), EC 6.3.2.13
   meso-2,6-Diaminoheptanedioate + ATP + UDP-N-acetylmuramoyl-L-alanyl-D-glutamate -> ADP + H+ + phosphate + UDP-N-acetylmuramoyl-L-alanyl-D-gamma-glutamyl-meso-2,6-diaminopimelate  (cytosol)
   Genes: 556258.5.peg.844

19. UDP-N-acetylmuramoyl-L-alanyl-D-glutamyl-meso-2,6-diaminopimeloyl-D-alanyl-D-alanine synthetase (UGMDDS), EC 6.3.2.10
   D-Alanyl-D-alanine + ATP + UDP-N-acetylmuramoyl-L-alanyl-D-gamma-glutamyl-meso-2,6-diaminopimelate -> ADP + H+ + phosphate + UDP-N-acetylmuramoyl-L-alanyl-D-glutamyl-meso-2,6-diaminopimeloyl-D-alanyl-D-alanine  (cytosol)
   Genes: 556258.5.peg.1970 or 556258.5.peg.3179

20. phospho-N-acetylmuramoyl-pentapeptide-transferase (meso-2,6-diaminopimelate) (PAPPT3), EC 2.7.8.13
   Undecaprenyl phosphate + UDP-N-acetylmuramoyl-L-alanyl-D-glutamyl-meso-2,6-diaminopimeloyl-D-alanyl-D-alanine -> Undecaprenyl-diphospho-N-acetylmuramoyl-L-alanyl-D-glutamyl-meso-2,6-diaminopimeloyl-D-alanyl-D-alanine + UMP  (cytosol)
   Genes: 556258.5.peg.845

21. UDP-N-acetylglucosamine-N-acetylmuramyl-(pentapeptide)pyrophosphoryl-undecaprenol N-acetylglucosamine transferase (UAGPT3), EC 2.4.1.227
   UDP-N-acetyl-alpha-D-glucosamine(2-) + Undecaprenyl-diphospho-N-acetylmuramoyl-L-alanyl-D-glutamyl-meso-2,6-diaminopimeloyl-D-alanyl-D-alanine -> H+ + Undecaprenyl-diphospho-N-acetylmuramoyl-(N-acetylglucosamine)-L-ala-D-glu-meso-2,6-diaminopimeloyl-D-ala-D-ala + UDP  (cytosol)
   Genes: 556258.5.peg.848

22. glutamine synthetase (uaagmda) (GLNSP3), EC 6.3.1.2
   ATP + Ammonium + Undecaprenyl-diphospho-N-acetylmuramoyl-(N-acetylglucosamine)-L-ala-D-glu-meso-2,6-diaminopimeloyl-D-ala-D-ala -> ADP + H+ + phosphate + Undecaprenyl-diphospho-N-acetylmuramoyl-(N-acetylglucosamine)-L-alanyl-D-glutaminyl-meso-2,6-diaminopimeloyl-D-alanyl-D-alanine  (cytosol)
   Genes: 556258.5.peg.4168

23. Peptidoglycan subunit synthesis (PEPGLY)
   Peptidoglycan polymer (n-1 subunits) + H+ + Undecaprenyl-diphospho-N-acetylmuramoyl-(N-acetylglucosamine)-L-ala-D-glu-meso-2,6-diaminopimeloyl-D-ala-D-ala -> Peptidoglycan polymer (n subunits) + CO2 + Undecaprenyl diphosphate  (cytosol)
   Genes: 556258.5.peg.3537 or 556258.5.peg.987

24. undecaprenyl-diphosphatase (UDCPDP)
   H2O + Undecaprenyl diphosphate -> H+ + phosphate + Undecaprenyl phosphate  (cytosol)
   Genes: 556258.5.peg.266

25. UDP-N-acetylglucosamine:undecaprenylphosphate N-acetylglucosamine -1-phosphate transferase (ACGAMT)
   UDP-N-acetyl-alpha-D-glucosamine(2-) + Undecaprenyl phosphate -> UMP + Undecaprenyl diphospho N-acetyl-glucosamine  (cytosol)
   Genes: 556258.5.peg.10 or 556258.5.peg.2744

26. phospho-N-acetylmuramoyl-pentapeptide-transferase (gamma-glutamate) (PAPPT2), EC 2.7.8.13
   UDP-N-acetylmuramoyl-L-alanyl-gamma-D-glutamyl-L-lysyl-D-alanyl-D-alanine + Undecaprenyl phosphate -> Undecaprenyl-diphospho-N-acetylmuramoyl-L-alanyl-gamma-D-glutamyl-L-lysyl-D-alanyl-D-alanine + UMP  (cytosol)
   Genes: 556258.5.peg.845

27. UDP-N-acetylglucosamine-N-acetylmuramyl-(pentapeptide)pyrophosphoryl-undecaprenol N-acetylglucosamine transferase (UAGPT2), EC 2.4.1.227
   Undecaprenyl-diphospho-N-acetylmuramoyl-L-alanyl-gamma-D-glutamyl-L-lysyl-D-alanyl-D-alanine + UDP-N-acetyl-alpha-D-glucosamine(2-) -> H+ + Undecaprenyl-diphospho-N-acetylmuramoyl-(N-acetylglucosamine)-L-alanyl-gamma-D-glutamyl-L-lysyl-D-alanyl-D-alanine + UDP  (cytosol)
   Genes: 556258.5.peg.848

28. glutamine synthetase (uaaGgla) (GLNSP2), EC 6.3.1.2, 6.3.5.-
   ATP + Ammonium + Undecaprenyl-diphospho-N-acetylmuramoyl-(N-acetylglucosamine)-L-alanyl-gamma-D-glutamyl-L-lysyl-D-alanyl-D-alanine -> ADP + H+ + phosphate + Undecaprenyl-diphospho-N-acetylmuramoyl-(N-acetylglucosamine)-L-alanyl-D-isoglutaminyl-L-lysyl-D-alanyl-D-alanine  (cytosol)
   Genes: 556258.5.peg.4168

29. Undecaprenyl diphosphate synthase (UDCPDPS), EC 2.5.1, 2.5.1.31, 2.5.1.
   Farnesyl diphosphate + 8 Isopentenyl diphosphate -> 8 Diphosphate + Undecaprenyl diphosphate  (cytosol)

30. URFGTT, EC 2.1.1.163, 2.1.1.201
   2-Octaprenyl-6-methoxy-1,4-benzoquinone + S-Adenosyl-L-methionine -> 2-Octaprenyl-3-methyl-6-methoxy-1,4-benzoquinone + S-Adenosyl-L-homocysteine + H+  (cytosol)
   Genes: 556258.5.peg.1732 or 556258.5.peg.4114